Benzoate degradation in Zea mays
Subsystem of Evidenced-Zma-Model_SEED_model (cropsinsilico/tissue-specific-FBA-models), a genome-scale metabolic model of Zea mays. It holds 3 reactions and 2 genes.
The model file names no subsystems; reactions are grouped by the subsystem or pathway that their identifiers have in BiGG, VMH, KEGG or MetaCyc, so a group may be only a fragment of its pathway.

1. Benzoate:CoA ligase (AMP-forming) (rxn01035_c0), EC 6.2.1.25
   ATP + Benzoate + CoA -> PPi + AMP + Benzoyl-CoA + H+  (cytosol_0)
   Genes: GRMZM2G092813_T01.CDS or GRMZM2G075417_T01.CDS

2. Benzoate:CoA ligase (AMP-forming) (rxn01035_d0), EC 6.2.1.25
   ATP + Benzoate + CoA -> PPi + AMP + Benzoyl-CoA + H+  (plastid_0)
   Genes: GRMZM2G092813_T01.CDS

3. Benzoate:CoA ligase (AMP-forming) (rxn01035_x0), EC 6.2.1.25
   ATP + Benzoate + CoA -> PPi + AMP + Benzoyl-CoA + H+  (peroxisome_0)
   Genes: GRMZM2G092813_T01.CDS